One subsystem of KBase model GCF_000972865.1, a genome-scale metabolic model of Pseudoxanthomonas suwonensis: 18 reactions and 11 genes.
The model file names no subsystems; reactions are grouped by the subsystem or pathway that their identifiers have in BiGG, VMH, KEGG or MetaCyc, so a group may be only a fragment of its pathway.

1. phosphoenolpyruvate:D-arabinose-5-phosphate C-(1-carboxyvinyl)transferase (phosphate-hydrolysing, 2-carboxy-2-oxoethyl-forming), EC 2.5.1.55, 4.1.2.16
   H2O + Phosphoenolpyruvate + D-Arabinose5-phosphate -> Phosphate + 3-Deoxy-D-manno-octulosonate8-phosphate  (cytosol)
   Genes: WQ53_RS08505

2. 3-Deoxy-D-manno-octulosonate-8-phosphate 8-phosphohydrolase, EC 3.1.3.45
   H2O + 3-Deoxy-D-manno-octulosonate8-phosphate -> Phosphate + KDO  (cytosol)
   Genes: WQ53_RS13400

3. CTP:3-deoxy-D-manno-octulosonate cytidylyltransferase, EC 2.7.7.38
   CTP + KDO -> PPi + H+ + CMP-KDO  (cytosol)
   Genes: WQ53_RS00690

4. CMP-3-deoxy-D-manno-oct-2-ulosonate:lipid IVA 3-deoxy-D-manno-oct-2-ulosonate transferase, EC 2.4.99.12
   CMP-KDO + Lipid IV(A) -> CMP + H+ + KDO-lipid IV(A)  (cytosol)

5. CMP-3-deoxy-D-manno-oct-2-ulosonate:(KDO)-lipid IVA 3-deoxy-D-manno-oct-2-ulosonate transferase, EC 2.4.99.13
   CMP-KDO + KDO-lipid IV(A) -> CMP + H+ + kdo2-lipid iva  (cytosol)

6. Endotoxin Synthesis (lauroyl transferase), EC 2.3.1.-, 2.3.1.241
   kdo2-lipid iva + Dodecanoyl-ACP -> Lauroyl-KDO2-lipid IV(A) + ACP  (cytosol)
   Genes: WQ53_RS08940 and WQ53_RS05225

7. Endotoxin Synthesis (myristoyl transferase), EC 2.3.1.-
   Lauroyl-KDO2-lipid IV(A) + Myristoyl-ACP -> kdo2-lipid a + ACP  (cytosol)

8. (R)-3-Hydroxytetradecanoly-[acyl-carrier-protein]:UDP-N-acetyl-glucosamine 3-O-(3-hydroxytetradecanoyl)transferase, EC 2.3.1.129
   UDP-N-acetylglucosamine + H+ + HMA -> UDP-3-O-(beta-hydroxymyristoyl)-N-acetylglucosamine + ACP  (cytosol)
   Genes: WQ53_RS12235

9. UDP-3-O-[(3R)-3-hydroxymyristoyl]-N-acetylglucosamine amidohydrolase, EC 3.5.1.108
   H2O + UDP-3-O-(beta-hydroxymyristoyl)-N-acetylglucosamine <-> Acetate + UDP-3-O-(beta-hydroxymyristoyl)-D-glucosamine  (cytosol)
   Genes: WQ53_RS11475

10. (3R)-3-hydroxymyristoyl-[acyl-carrier protein]:UDP-3-O-[(3R)-3-hydroxymyristoyl]-alpha-D-glucosamine N-acetyltransferase, EC 2.3.1.191
   UDP-3-O-(beta-hydroxymyristoyl)-D-glucosamine + HMA -> UDP-2,3-bis(3-hydroxytetradecanoyl)glucosamine + ACP  (cytosol)
   Genes: WQ53_RS12245

11. UDP-2,3-bis(3-hydroxytetradecanoyl)glucosamine:2,3-bis-(3-hydroxytetradecanoyl)-alpha-D-glucosaminyl-1-phosphate 2,3-bis(3-hydroxytetradecanoyl)-glucosaminyltransferase, EC 2.4.1.182
   UDP-2,3-bis(3-hydroxytetradecanoyl)glucosamine + Lipid X <-> UDP + Lipid A disaccharide  (cytosol)
   Genes: WQ53_RS12230

12. ATP:2,3,2',3'-tetrakis(3-hydroxytetradecanoyl)-D-glucosaminyl-beta-D-1,6-glucosaminyl-alpha-phosphate 4-O'-phosphotransferase, EC 2.7.1.130
   ATP + Lipid A disaccharide <-> ADP + H+ + Lipid IV(A)  (cytosol)
   Genes: WQ53_RS00695

13. UDP-2,3-bis[(3R)-3-hydroxymyristoyl]-alpha-D-glucosamine 2,3-bis[(3R)-3-hydroxymyristoyl]-beta-D-glucosaminyl 1-phosphate phosphohydrolase, EC 3.6.1.54
   H2O + UDP-2,3-bis(3-hydroxytetradecanoyl)glucosamine -> 2 H+ + UMP + Lipid X  (cytosol)
   Genes: WQ53_RS03405

14. D-glycero-beta-D-manno-heptose-7-phosphate aldose-ketose-isomerase, EC 5.3.1.28
   Sedoheptulose7-phosphate -> D-Glycero-D-manno-heptose7-phosphate  (cytosol)

15. ATP:D-glycero-beta-D-manno-heptose 7-phosphate 1-phosphotransferase, EC 2.7.1.167
   ATP + D-Glycero-D-manno-heptose7-phosphate -> ADP + H+ + D-Glycero-D-manno-heptose1-7-bisphosphate  (cytosol)

16. D-glycero-beta-D-manno-heptose 1,7-bisphosphate 7-phosphohydrolase, EC 3.1.3.82
   H2O + D-Glycero-D-manno-heptose1-7-bisphosphate -> Phosphate + D-Glycero-D-manno-heptose1-phosphate  (cytosol)

17. ATP:D-glycero-beta-D-manno-heptose 1-phosphate adenylyltransferase, EC 2.7.7.70
   ATP + D-Glycero-D-manno-heptose1-phosphate -> PPi + ADP-D-glycero-D-manno-heptose  (cytosol)

18. ADP-D-glycero-D-manno-heptose 6-epimerase, EC 5.1.3.20
   ADP-D-glycero-D-manno-heptose -> ADP-L-glycero-D-manno-heptose  (cytosol)

Subsystem: Lipopolysaccharide biosynthesis